Pathway: Biosynthesis of nucleotide sugars - Phyllostomus hastatus (greater spear-nosed bat)
KEGG pathway phas01250
Organism: Phyllostomus hastatus (greater spear-nosed bat) (Eukaryotes > Animals > Mammals > Chiroptera)
Genes are placed on KEGG's reference pathway by orthology. The organism may not use every step.
Class: Pathway map

CMP-Neu5Ac/Neu5Gc biosynthesis, animals, UDP-GlcNAc => CMP-Neu5Ac => CMP-Neu5Gc (module M00955, complete in this genome)
1. UDP-N-acetyl-alpha-D-glucosamine => N-Acetyl-D-mannosamine. UDP-N-acetyl-alpha-D-glucosamine + H2O <=> N-Acetyl-D-mannosamine + UDP (R00414, EC 3.2.1.183). Catalysed by bifunctional UDP-N-acetylglucosamine 2-epimerase / N-acetylmannosamine kinase: GNE (123819964).
2. N-Acetyl-D-mannosamine => N-Acetyl-D-mannosamine 6-phosphate. ATP + N-Acetyl-D-mannosamine <=> ADP + N-Acetyl-D-mannosamine 6-phosphate (R02705, EC 2.7.1.60). Catalysed by bifunctional UDP-N-acetylglucosamine 2-epimerase / N-acetylmannosamine kinase: GNE.
3. N-Acetyl-D-mannosamine 6-phosphate => N-Acetylneuraminate 9-phosphate. N-Acetylneuraminate 9-phosphate + Orthophosphate <=> N-Acetyl-D-mannosamine 6-phosphate + Phosphoenolpyruvate + H2O (R04435, EC 2.5.1.56, 2.5.1.57). Catalysed by sialic acid synthase: NANS (123819942).
4. N-Acetylneuraminate 9-phosphate => N-Acetylneuraminate. N-Acetylneuraminate 9-phosphate + H2O <=> N-Acetylneuraminate + Orthophosphate (R01805, EC 3.1.3.29). Catalysed by N-acylneuraminate-9-phosphatase: NANP (123815055).
5. N-Acetylneuraminate <=> CMP-N-acetylneuraminate. CTP + N-Acetylneuraminate <=> Diphosphate + CMP-N-acetylneuraminate (R01117, EC 2.7.7.43). Catalysed by N-acylneuraminate/3-deoxy-D-glycero-D-galacto-nononate cytidylyltransferase: CMAS (123813106).
6. CMP-N-acetylneuraminate <=> CMP-N-glycoloylneuraminate. CMP-N-acetylneuraminate + 2 Ferrocytochrome b5 + Oxygen + 2 H+ <=> CMP-N-glycoloylneuraminate + 2 Ferricytochrome b5 + H2O (R01115, EC 1.14.18.2). Catalysed by CMP-N-acetylneuraminate monooxygenase: 123833517.

UDP-GlcNAc biosynthesis, eukaryotes, Fru-6P => UDP-GlcNAc (module M00892, complete in this genome)
1. D-Fructose 6-phosphate => D-Glucosamine 6-phosphate. L-Glutamine + D-Fructose 6-phosphate <=> L-Glutamate + D-Glucosamine 6-phosphate (R00768, EC 2.6.1.16). Catalysed by glutamine---fructose-6-phosphate transaminase (isomerizing): GFPT2 (123808602), GFPT1 (123811607).
2. D-Glucosamine 6-phosphate => N-Acetyl-D-glucosamine 6-phosphate. Acetyl-CoA + D-Glucosamine 6-phosphate <=> CoA + N-Acetyl-D-glucosamine 6-phosphate (R02058, EC 2.3.1.4). Catalysed by glucosamine-phosphate N-acetyltransferase: GNPNAT1 (123808099).
3. N-Acetyl-D-glucosamine 6-phosphate <=> N-Acetyl-alpha-D-glucosamine 1-phosphate (R08193, EC 5.4.2.3). Catalysed by phosphoacetylglucosamine mutase: PGM3 (123821331).
4. N-Acetyl-alpha-D-glucosamine 1-phosphate => UDP-N-acetyl-alpha-D-glucosamine. UTP + N-Acetyl-alpha-D-glucosamine 1-phosphate <=> Diphosphate + UDP-N-acetyl-alpha-D-glucosamine (R00416, EC 2.7.7.23). Catalysed by UDP-N-acetylglucosamine/UDP-N-acetylgalactosamine diphosphorylase: UAP1 (123818442), UAP1L1 (123823608).

UDP-Glc biosynthesis, Glc => UDP-Glc (module M00549, complete in this genome)
1. alpha-D-Glucose => alpha-D-Glucose 6-phosphate. ATP + alpha-D-Glucose <=> ADP + alpha-D-Glucose 6-phosphate (R01786, EC 2.7.1.1, 2.7.1.2). Catalysed by hexokinase: HK3 (123810029), HK2 (123811416), HK1 (123820909), HKDC1 (123820910); glucokinase: GCK (123811692).
2. alpha-D-Glucose 6-phosphate => D-Glucose 1-phosphate. D-Glucose 1-phosphate <=> alpha-D-Glucose 6-phosphate (R00959, EC 5.4.2.2). Catalysed by phosphoglucomutase: PGM1 (123816491); phosphoglucomutase / phosphopentomutase: PGM2 (123815773).
3. D-Glucose 1-phosphate => UDP-glucose. UTP + D-Glucose 1-phosphate <=> Diphosphate + UDP-glucose (R00289, EC 2.7.7.9). Catalysed by UTP--glucose-1-phosphate uridylyltransferase: UGP2 (123811897).

GDP-Man biosynthesis, Man => GDP-Man (module M01015, complete in this genome)
1. D-Mannose => D-Mannose 6-phosphate. ATP + D-Mannose <=> ADP + D-Mannose 6-phosphate (R01326, EC 2.7.1.1). Catalysed by hexokinase: HK3, HK2, HK1, HKDC1.
2. D-Mannose 6-phosphate <=> D-Mannose 1-phosphate (R01818, EC 5.4.2.8). Catalysed by phosphomannomutase: PMM1 (123816251), PMM2 (123823629).
3. D-Mannose 1-phosphate => GDP-mannose. GTP + D-Mannose 1-phosphate <=> Diphosphate + GDP-mannose (R00885, EC 2.7.7.13). Catalysed by mannose-1-phosphate guanylyltransferase: GMPPA (123829647), GMPPB (123830428).

GDP-L-Fuc biosynthesis, GDP-Man => GDP-L-Fuc (module M01016, complete in this genome)
1. GDP-mannose => GDP-4-dehydro-6-deoxy-D-mannose. GDP-mannose <=> GDP-4-dehydro-6-deoxy-D-mannose + H2O (R00888, EC 4.2.1.47). Catalysed by GDPmannose 4,6-dehydratase: GMDS (123820787).
2. GDP-4-dehydro-6-deoxy-D-mannose => GDP-L-fucose. GDP-L-fucose + NADP+ <=> GDP-4-dehydro-6-deoxy-D-mannose + NADPH + H+ (R05692, EC 1.1.1.271). Catalysed by GDP-L-fucose synthase: GFUS (123832976).

GDP-L-Fuc biosynthesis, L-Fuc => GDP-L-Fuc (module M01001, complete in this genome)
1. L-Fucose => L-Fucose 1-phosphate. ATP + L-Fucose <=> ADP + L-Fucose 1-phosphate (R03161, EC 2.7.1.52). Catalysed by fucokinase: FCSK (123805782).
2. L-Fucose 1-phosphate => GDP-L-fucose. GTP + L-Fucose 1-phosphate <=> Diphosphate + GDP-L-fucose (R01951, EC 2.7.7.30). Catalysed by fucose-1-phosphate guanylyltransferase: FPGT (123816383).

UDP-Xyl/L-Ara biosynthesis, UDP-Glc => UDP-Xyl => UDP-L-Ala (module M00997, partly present)
1. UDP-glucose => UDP-glucuronate. UDP-glucose + H2O + 2 NAD+ <=> UDP-glucuronate + 2 NADH + 2 H+ (R00286, EC 1.1.1.22). Catalysed by UDPglucose 6-dehydrogenase: UGDH (123815906).
2. UDP-glucuronate => UDP-D-xylose. UDP-glucuronate <=> UDP-D-xylose + CO2 (R01384, EC 4.1.1.35). Catalysed by UDP-glucuronate decarboxylase: UXS1 (123811460).
3. UDP-D-xylose <=> UDP-L-arabinose. Reaction R01473. No gene is listed for this step.

Further reactions
* dTDP-glucose => dTDP-4-oxo-6-deoxy-D-glucose. dTDP-glucose <=> dTDP-4-oxo-6-deoxy-D-glucose + H2O (R06513, EC 4.2.1.46). Catalysed by dTDP-glucose 4,6-dehydratase: TGDS (123818944).
* D-Fructose 6-phosphate <=> D-Mannose 6-phosphate. D-Mannose 6-phosphate <=> D-Fructose 6-phosphate (R00772, EC 5.3.1.8). Catalysed by mannose-6-phosphate isomerase: MPI (123825092).
* N-Acetyl-alpha-D-galactosamine 1-phosphate => UDP-N-acetyl-D-galactosamine. UTP + N-Acetyl-alpha-D-galactosamine 1-phosphate <=> Diphosphate + UDP-N-acetyl-D-galactosamine (R10183, EC 2.7.7.83). Catalysed by UDP-N-acetylglucosamine/UDP-N-acetylgalactosamine diphosphorylase: UAP1, UAP1L1.
* D-Mannose 6-phosphate => 3-Deoxy-D-glycero-D-galacto-non-2-ulopyranosonate 9-phosphate. Phosphoenolpyruvate + D-Mannose 6-phosphate + H2O <=> 3-Deoxy-D-glycero-D-galacto-non-2-ulopyranosonate 9-phosphate + Orthophosphate (R11439, EC 2.5.1.132). Catalysed by sialic acid synthase: NANS.
* 3-Deoxy-D-glycero-D-galacto-non-2-ulopyranosonate => CMP-3-deoxy-D-glycero-D-galacto-non-2-ulopyranosonate. CTP + 3-Deoxy-D-glycero-D-galacto-non-2-ulopyranosonate <=> Diphosphate + CMP-3-deoxy-D-glycero-D-galacto-non-2-ulopyranosonate (R11441, EC 2.7.7.92). Catalysed by N-acylneuraminate/3-deoxy-D-glycero-D-galacto-nononate cytidylyltransferase: CMAS.
* myo-Inositol => D-Glucuronate. myo-Inositol + Oxygen <=> D-Glucuronate + H2O (R01184, EC 1.13.99.1). Catalysed by inositol oxygenase: MIOX (123816222).
* N-Acetyl-D-glucosamine => N-Acetyl-D-glucosamine 6-phosphate. ATP + N-Acetyl-D-glucosamine <=> ADP + N-Acetyl-D-glucosamine 6-phosphate (R01201, EC 2.7.1.59). Catalysed by N-acetylglucosamine kinase: NAGK (123811061).
* alpha-D-Galactose => alpha-D-Galactose 1-phosphate. ATP + alpha-D-Galactose <=> ADP + alpha-D-Galactose 1-phosphate (R01092, EC 2.7.1.6). Catalysed by galactokinase: GALK1 (123816851).
* UDP-glucose <=> UDP-alpha-D-galactose (R00291, EC 5.1.3.2). Catalysed by UDP-glucose 4-epimerase: GALE (123831770).
* alpha-D-Glucose 6-phosphate <=> D-Fructose 6-phosphate (R13199, EC 5.3.1.9). Catalysed by glucose-6-phosphate isomerase: GPI (123823643).
* D-Fructose => D-Fructose 6-phosphate. ATP + D-Fructose <=> ADP + D-Fructose 6-phosphate (R00760, EC 2.7.1.1). Catalysed by hexokinase: HK3, HK2, HK1, HKDC1.
* D-Glucosamine => D-Glucosamine 6-phosphate. ATP + D-Glucosamine <=> ADP + D-Glucosamine 6-phosphate (R01961, EC 2.7.1.1). Catalysed by hexokinase: HK3, HK2, HK1, HKDC1.
* N-Acetyl-D-galactosamine => N-Acetyl-alpha-D-galactosamine 1-phosphate. N-Acetyl-D-galactosamine + ATP <=> N-Acetyl-alpha-D-galactosamine 1-phosphate + ADP (R08967, EC 2.7.1.157). Catalysed by N-acetylgalactosamine kinase: GALK2 (123808067).

Modules complete in this genome
* UDP-Glc biosynthesis, Glc => UDP-Glc (M00549)
* UDP-GlcNAc biosynthesis, eukaryotes, Fru-6P => UDP-GlcNAc (M00892)
* CMP-Neu5Ac/Neu5Gc biosynthesis, animals, UDP-GlcNAc => CMP-Neu5Ac => CMP-Neu5Gc (M00955)
* GDP-L-Fuc biosynthesis, GDP-Man => GDP-L-Fuc (M01016)
* UDP-GlcNAc biosynthesis, GlcNAc => UDP-GlcNAc (M01003)
* GDP-Man biosynthesis, Man => GDP-Man (M01015)
* GDP-L-Fuc biosynthesis, L-Fuc => GDP-L-Fuc (M01001)
* GDP-Man biosynthesis, Fru-6P => GDP-Man (M01000)
